L_lactis_3A (DriesClose/Validation-PaRMMoSaHN): D-sorbitol degradation I
Organism: an organism or community that the file does not name
5 reactions and 3 genes.

1. D-Glucitol:NAD+ 2-oxidoreductase (rxn00634_c0), EC 1.1.1.14
   NAD + Sorbitol <-> H+ + NADH + D-Fructose  (cytosol)
   Genes: EABAIN_05230
   KEGG R00875; MetaNetX MNXR104283

2. ATP:D-fructose 6-phosphotransferase (rxn00547_c0), EC 2.7.1.4
   ATP + D-Fructose -> H+ + ADP + D-fructose-6-phosphate  (cytosol)
   Genes: EABAIN_03525 or EABAIN_07665
   KEGG R00760; MetaNetX MNXR106668

3. ATP:D-fructose 6-phosphotransferase (rxn15081_c0), EC 2.7.1.4
   ATP + D-Fructose -> H+ + ADP + 6-O-phosphonato-beta-D-fructofuranose  (cytosol)
   Genes: EABAIN_03525 or EABAIN_07665

4. L-iditol:NAD+ 2-oxidoreductase (rxn04943_c0), EC 1.1.1.14
   NAD + L-Iditol <-> H+ + NADH + L-Sorbose  (cytosol)
   Genes: EABAIN_05230
   KEGG R07145; MetaNetX MNXR110845

5. ATP:D-fructose 6-phosphotransferase (rxn15435_c0), EC 2.7.1.4
   ATP + FRUCTOSE -> H+ + ADP + 6-O-phosphonato-beta-D-fructofuranose  (cytosol)
   Genes: EABAIN_03525 or EABAIN_07665

Genes: EABAIN_03525, EABAIN_07665, EABAIN_05230